# Metabolic pathways - Trichoderma reesei QM6a (part 6 of 10)
KEGG pathway tre01100
Organism: Trichoderma reesei QM6a (Eukaryotes > Fungi > Ascomycetes > Sordariomycetes)
The steps and any description are KEGG's general ones. This genome's genes are matched to them by orthology.

[Further reactions]
- 2-Oxoglutarate <=> L-Glutamate. L-Glutamate + NADP+ + H2O <=> 2-Oxoglutarate + Ammonia + NADPH + H+ (R00248, EC 1.4.1.4). Catalysed by glutamate dehydrogenase (NADP+): TRIREDRAFT_73536.
- ent-Kaurene <=> Kaur-16-en-18-ol. ent-Kaurene + [Reduced NADPH---hemoprotein reductase] + Oxygen <=> Kaur-16-en-18-ol + [Oxidized NADPH---hemoprotein reductase] + H2O (R06291, EC 1.14.14.86). Catalysed by ent-kaurene oxidase: TRIREDRAFT_56687.
- Kaur-16-en-18-ol <=> Kaur-16-en-18-al. Kaur-16-en-18-ol + [Reduced NADPH---hemoprotein reductase] + Oxygen <=> Kaur-16-en-18-al + [Oxidized NADPH---hemoprotein reductase] + 2 H2O (R06292, EC 1.14.14.86). Catalysed by ent-kaurene oxidase: TRIREDRAFT_56687.
- Kaur-16-en-18-al <=> Kaur-16-en-18-oic acid. Kaur-16-en-18-al + [Reduced NADPH---hemoprotein reductase] + Oxygen <=> Kaur-16-en-18-oic acid + [Oxidized NADPH---hemoprotein reductase] + H2O (R06293, EC 1.14.14.86). Catalysed by ent-kaurene oxidase: TRIREDRAFT_56687.
- trans-Anhydromevalonate 5-phosphate <=> Isopentenyl phosphate. trans-Anhydromevalonate 5-phosphate <=> Isopentenyl phosphate + CO2 (R12895, EC 4.1.1.126). Catalysed by flavin prenyltransferase: TRIREDRAFT_72549.
- Dolichyl phosphate D-mannose + [Protein]-L-serine <=> (Man)1 (Ser/Thr)1. Dolichyl phosphate D-mannose + [Protein]-L-serine <=> Dolichyl phosphate + G13027 (R07620, EC 2.4.1.109). Catalysed by dolichyl-phosphate-mannose-protein mannosyltransferase: TRIREDRAFT_22005, TRIREDRAFT_22527, pmt1 (TRIREDRAFT_75421).
- 5-Oxopentanoate <=> Glutarate. 5-Oxopentanoate + NAD+ + H2O <=> Glutarate + NADH + H+ (R02401, EC 1.2.1.20). Catalysed by succinate-semialdehyde dehydrogenase / glutarate-semialdehyde dehydrogenase: TRIREDRAFT_22741.
- Glutaryl-CoA <=> Crotonoyl-CoA. Glutaryl-CoA + Electron-transferring flavoprotein <=> Crotonoyl-CoA + Reduced electron-transferring flavoprotein + CO2 (R02488, EC 1.3.8.6). Catalysed by glutaryl-CoA dehydrogenase: TRIREDRAFT_123771.
- Malonyl-[acp] methyl ester <=> 3-Ketoglutaryl-[acp] methyl ester. Malonyl-[acp] methyl ester + Malonyl-[acyl-carrier protein] <=> 3-Ketoglutaryl-[acp] methyl ester + CO2 + Acyl-carrier protein (R10115, EC 2.3.1.179). Catalysed by 3-oxoacyl-[acyl-carrier-protein] synthase II: TRIREDRAFT_120712.
- 3-Ketoglutaryl-[acp] methyl ester <=> 3-Hydroxyglutaryl-[acp] methyl ester. 3-Ketoglutaryl-[acp] methyl ester + NADPH + H+ <=> 3-Hydroxyglutaryl-[acp] methyl ester + NADP+ (R10116, EC 1.1.1.100). Catalysed by 3-oxoacyl-[acyl-carrier protein] reductase: TRIREDRAFT_54550, TRIREDRAFT_61690, TRIREDRAFT_75230.
- Glutaryl-[acp] methyl ester <=> 3-Ketopimeloyl-[acp] methyl ester. Glutaryl-[acp] methyl ester + Malonyl-[acyl-carrier protein] <=> 3-Ketopimeloyl-[acp] methyl ester + CO2 + Acyl-carrier protein (R10119, EC 2.3.1.179). Catalysed by 3-oxoacyl-[acyl-carrier-protein] synthase II: TRIREDRAFT_120712.
- 3-Ketopimeloyl-[acp] methyl ester <=> 3-Hydroxypimeloyl-[acp] methyl ester. 3-Ketopimeloyl-[acp] methyl ester + NADPH + H+ <=> 3-Hydroxypimeloyl-[acp] methyl ester + NADP+ (R10120, EC 1.1.1.100). Catalysed by 3-oxoacyl-[acyl-carrier protein] reductase: TRIREDRAFT_54550, TRIREDRAFT_61690, TRIREDRAFT_75230.
- 4-Hydroxy-3-polyprenylbenzoate <=> 2-Polyprenylphenol. 2-Polyprenylphenol + CO2 <=> 4-Hydroxy-3-polyprenylbenzoate (R04985, EC 4.1.1.98). Catalysed by flavin prenyltransferase: TRIREDRAFT_72549.
- L-Xylulose <=> Xylitol. Xylitol + NADP+ <=> L-Xylulose + NADPH + H+ (R01904, EC 1.1.1.10). Catalysed by L-xylulose reductase: TRIREDRAFT_22771; L-xylulose reductase: TRIREDRAFT_60033.
- Xylitol <=> D-Xylulose. Xylitol + NAD+ <=> D-Xylulose + NADH + H+ (R01896, EC 1.1.1.14, 1.1.1.9). Catalysed by L-iditol 2-dehydrogenase: TRIREDRAFT_76784; D-xylulose reductase: xdh1 (TRIREDRAFT_81271).
- D-Xylulose <=> D-Xylulose 5-phosphate. ATP + D-Xylulose <=> ADP + D-Xylulose 5-phosphate (R01639, EC 2.7.1.17). Catalysed by xylulokinase: TRIREDRAFT_123288.
- (GlcNAc)4 (Man)3 (Asn)1 <=> (GlcNAc)5 (Man)3 (Asn)1. UDP-N-acetyl-D-glucosamine + G00015 <=> UDP + G00019 (R05986, EC 2.4.1.144). Catalysed by beta-1,4-mannosyl-glycoprotein beta-1,4-N-acetylglucosaminyltransferase: TRIREDRAFT_66687.
- (GlcA)2 (GlcNAc)2 (S)2 <=> (GlcA)2 (GlcNAc)1 (S)2. G13038 + H2O <=> G13039 + N-Acetyl-D-glucosamine (R07816, EC 3.2.1.50). Catalysed by alpha-N-acetylglucosaminidase: TRIREDRAFT_58117, TRIREDRAFT_69700.
- (GlcA)1 (GlcNAc)1 (S)1 <=> (GlcA)1 (GlcNAc)1. G09660 + H2O <=> G02632 + Sulfate (R07819, EC 3.1.6.14). Catalysed by N-acetylglucosamine-6-sulfatase: TRIREDRAFT_61121.
- 5-Carboxy-2-pentenoyl-CoA <=> (3S)-3-Hydroxyadipyl-CoA. 5-Carboxy-2-pentenoyl-CoA + H2O <=> (3S)-3-Hydroxyadipyl-CoA (R06942, EC 4.2.1.17). Catalysed by enoyl-CoA hydratase: TRIREDRAFT_111085, TRIREDRAFT_120765.
- (3S)-3-Hydroxyadipyl-CoA <=> 3-Oxoadipyl-CoA. (3S)-3-Hydroxyadipyl-CoA + NAD+ <=> 3-Oxoadipyl-CoA + NADH + H+ (R06941, EC 1.1.1.157). Catalysed by 3-hydroxybutyryl-CoA dehydrogenase: TRIREDRAFT_74453.
- Oxaloacetate + Propanoyl-CoA <=> 2-Methylcitrate. 2-Methylcitrate + CoA <=> Propanoyl-CoA + Oxaloacetate + H2O (R00931, EC 2.3.3.5). Catalysed by 2-methylcitrate synthase: TRIREDRAFT_80621.
- 2-Methylcitrate <=> (Z)-But-2-ene-1,2,3-tricarboxylate. 2-Methylcitrate <=> (Z)-But-2-ene-1,2,3-tricarboxylate + H2O (R04424, EC 4.2.1.79). Catalysed by 2-methylcitrate dehydratase: TRIREDRAFT_121255.
- (2S,3R)-3-Hydroxybutane-1,2,3-tricarboxylate <=> Succinate. (2S,3R)-3-Hydroxybutane-1,2,3-tricarboxylate <=> Pyruvate + Succinate (R00409, EC 4.1.3.30). Catalysed by isocitrate/methylisocitrate lyase: acu3, TRIREDRAFT_66541.
- D-Fructose 6-phosphate <=> D-Mannose 6-phosphate. D-Mannose 6-phosphate <=> D-Fructose 6-phosphate (R00772, EC 5.3.1.8). Catalysed by mannose-6-phosphate isomerase: TRIREDRAFT_58701, TRIREDRAFT_81700.
- Oxaloacetate <=> L-Aspartate. L-Aspartate + 2-Oxoglutarate <=> Oxaloacetate + L-Glutamate (R00355, EC 2.6.1.1). Catalysed by aspartate aminotransferase, cytoplasmic: TRIREDRAFT_74725; aspartate aminotransferase, mitochondrial: TRIREDRAFT_5233.
- Pyruvate <=> L-Alanine. L-Alanine + 2-Oxoglutarate <=> Pyruvate + L-Glutamate (R00258, EC 2.6.1.2). Catalysed by alanine transaminase: TRIREDRAFT_109187.
- (6Z,9Z,12Z,15Z,18Z,21Z)-3-Oxotetracosahexaenoyl-CoA => (4Z,7Z,10Z,13Z,16Z,19Z)-Docosahexaenoyl-CoA. (4Z,7Z,10Z,13Z,16Z,19Z)-Docosahexaenoyl-CoA + Acetyl-CoA <=> CoA + (6Z,9Z,12Z,15Z,18Z,21Z)-3-Oxotetracosahexaenoyl-CoA (R07937, EC 2.3.1.16, 2.3.1.176). Catalysed by acetyl-CoA acyltransferase 1: TRIREDRAFT_123720, TRIREDRAFT_3835, TRIREDRAFT_75368; sterol carrier protein 2: TRIREDRAFT_5270.
- (6Z,9Z,12Z,15Z,18Z)-3-Oxotetracosapentaenoyl-CoA => (4Z,7Z,10Z,13Z,16Z)-Docosapentaenoyl-CoA. (4Z,7Z,10Z,13Z,16Z)-Docosapentaenoyl-CoA + Acetyl-CoA <=> CoA + (6Z,9Z,12Z,15Z,18Z)-3-Oxotetracosapentaenoyl-CoA (R07953, EC 2.3.1.16, 2.3.1.176). Catalysed by acetyl-CoA acyltransferase 1: TRIREDRAFT_123720, TRIREDRAFT_3835, TRIREDRAFT_75368; sterol carrier protein 2: TRIREDRAFT_5270.
- N-Acetyl-L-citrulline <=> L-Citrulline. N-Acetyl-L-citrulline + H2O <=> Acetate + L-Citrulline (R09107, EC 3.5.1.16). Catalysed by acetylornithine deacetylase: TRIREDRAFT_40199.
- Acetate <=> Acetyl phosphate. ATP + Acetate <=> ADP + Acetyl phosphate (R00315, EC 2.7.2.1). Catalysed by acetate kinase: TRIREDRAFT_21716.
- Acetate <=> Acetyl-CoA. ATP + Acetate + CoA <=> AMP + Diphosphate + Acetyl-CoA (R00235, EC 6.2.1.1). Catalysed by acetyl-CoA synthetase: acs1 (TRIREDRAFT_73774).
- 2-Oxo-3-hydroxy-4-phosphobutanoate <=> O-Phospho-4-hydroxy-L-threonine. O-Phospho-4-hydroxy-L-threonine + 2-Oxoglutarate <=> 2-Oxo-3-hydroxy-4-phosphobutanoate + L-Glutamate (R05085, EC 2.6.1.52). Catalysed by phosphoserine aminotransferase: TRIREDRAFT_121345.
- Pyridoxine phosphate <=> Pyridoxal phosphate. Pyridoxine phosphate + Oxygen <=> Hydrogen peroxide + Pyridoxal phosphate (R00278, EC 1.4.3.5). Catalysed by pyridoxamine 5'-phosphate oxidase: TRIREDRAFT_120195, TRIREDRAFT_78576.
- D-Galactonate <=> 2-Dehydro-3-deoxy-D-galactonate. D-Galactonate <=> 2-Dehydro-3-deoxy-D-galactonate + H2O (R03033, EC 4.2.1.6). Catalysed by galactonate dehydratase: TRIREDRAFT_109673.
- L-Tryptophan <=> Tryptamine. L-Tryptophan <=> Tryptamine + CO2 (R00685, EC 4.1.1.105, 4.1.1.28). Catalysed by aromatic-L-amino-acid/L-tryptophan decarboxylase: TRIREDRAFT_78552.
- 17alpha-Hydroxyprogesterone <=> 5alpha-Pregnan-17alpha-ol-3,20-dione. 5alpha-Pregnan-17alpha-ol-3,20-dione + NADP+ <=> 17alpha-Hydroxyprogesterone + NADPH + H+ (R13215, EC 1.3.1.22). Catalysed by 3-oxo-5-alpha-steroid 4-dehydrogenase 1: TRIREDRAFT_82177.
- 2-trans,6-trans-Farnesal <=> Farnesoic acid. 2-trans,6-trans-Farnesal + NAD+ + H2O <=> Farnesoic acid + NADH + H+ (R08146, EC 1.2.1.3). Catalysed by aldehyde dehydrogenase (NAD+): TRIREDRAFT_123274, TRIREDRAFT_60418, TRIREDRAFT_61910, TRIREDRAFT_65142, TRIREDRAFT_78683.
- L-Threonine <=> 2-Oxobutanoate. L-Threonine <=> 2-Oxobutanoate + Ammonia (R00996, EC 4.3.1.19). Catalysed by threonine dehydratase: TRIREDRAFT_4064, TRIREDRAFT_54128; L-serine/L-threonine ammonia-lyase: TRIREDRAFT_53091.
- L-Cystathionine <=> L-Cysteine. L-Cystathionine + H2O <=> L-Cysteine + Ammonia + 2-Oxobutanoate (R01001, EC 4.4.1.1). Catalysed by cystathionine gamma-lyase: TRIREDRAFT_63919.
- L-Tyrosine <=> Tyramine. L-Tyrosine <=> Tyramine + CO2 (R00736, EC 4.1.1.28). Catalysed by aromatic-L-amino-acid/L-tryptophan decarboxylase: TRIREDRAFT_78552.
- Ammonia <=> L-Glutamine. ATP + L-Glutamate + Ammonia <=> ADP + Orthophosphate + L-Glutamine (R00253, EC 6.3.1.2). Catalysed by glutamine synthetase: TRIREDRAFT_122811, TRIREDRAFT_80627.
- (2R)-3-Sulfolactate <=> 3-Sulfopyruvate. (2R)-3-Sulfolactate + NAD+ <=> 3-Sulfopyruvate + NADH + H+ (R07136, EC 1.1.1.37). Catalysed by malate dehydrogenase: TRIREDRAFT_123729, TRIREDRAFT_4009.
- O-Phospho-L-homoserine <=> L-Threonine. O-Phospho-L-homoserine + H2O <=> L-Threonine + Orthophosphate (R01466, EC 4.2.3.1). Catalysed by threonine synthase: TRIREDRAFT_67446, TRIREDRAFT_78409.
- (GlcNAc)2 (Man)5 (Asn)1 => (GlcNAc)2 (Man)9 (Asn)1. GDP-D-mannose + G10694 <=> GDP + G01813 (R08599, EC 2.4.1.232). Catalysed by alpha 1,6-mannosyltransferase: TRIREDRAFT_65646, TRIREDRAFT_80340.
- 3-Aminopropanal <=> beta-Alanine. 3-Aminopropanal + NAD+ + H2O <=> beta-Alanine + NADH + H+ (R00904, EC 1.2.1.3). Catalysed by aldehyde dehydrogenase (NAD+): TRIREDRAFT_123274, TRIREDRAFT_60418, TRIREDRAFT_61910, TRIREDRAFT_65142, TRIREDRAFT_78683.
- 8-Amino-7-(carboxyamino)nonanoate <=> Dethiobiotin. 8-Amino-7-(carboxyamino)nonanoate + ATP <=> Dethiobiotin + ADP + Orthophosphate (R12934, EC 6.3.3.3). Catalysed by bifunctional dethiobiotin synthetase / spermidine---8-amino-7-oxononanoate transaminase: TRIREDRAFT_65198.
- N-Acetyl-alpha-D-galactosamine 1-phosphate <=> UDP-N-acetyl-D-galactosamine. UTP + N-Acetyl-alpha-D-galactosamine 1-phosphate <=> Diphosphate + UDP-N-acetyl-D-galactosamine (R10183, EC 2.7.7.83). Catalysed by UDP-N-acetylglucosamine/UDP-N-acetylgalactosamine diphosphorylase: TRIREDRAFT_79568.
- Testosterone <=> Dihydrotestosterone. Dihydrotestosterone + NADP+ <=> Testosterone + NADPH + H+ (R02497, EC 1.3.1.22). Catalysed by 3-oxo-5-alpha-steroid 4-dehydrogenase 1: TRIREDRAFT_82177; 3-oxo-5-alpha-steroid 4-dehydrogenase 3 / polyprenol reductase: TRIREDRAFT_2912.
- 1D-myo-Inositol 3-phosphate <=> myo-Inositol. 1D-myo-Inositol 3-phosphate + H2O <=> myo-Inositol + Orthophosphate (R01187, EC 3.1.3.25). Catalysed by myo-inositol-1(or 4)-monophosphatase: TRIREDRAFT_63006.
- N4-Acetylaminobutanal <=> 4-Acetamidobutanoate. N4-Acetylaminobutanal + NAD+ + H2O <=> 4-Acetamidobutanoate + NADH + H+ (R05050, EC 1.2.1.3). Catalysed by aldehyde dehydrogenase (NAD+): TRIREDRAFT_123274, TRIREDRAFT_60418, TRIREDRAFT_61910, TRIREDRAFT_65142, TRIREDRAFT_78683.
- 5-Hydroxy-L-tryptophan <=> Serotonin. 5-Hydroxy-L-tryptophan <=> Serotonin + CO2 (R02701, EC 4.1.1.28). Catalysed by aromatic-L-amino-acid/L-tryptophan decarboxylase: TRIREDRAFT_78552.
- (S)-Malate <=> Pyruvate + CO2. (S)-Malate + NADP+ <=> Pyruvate + CO2 + NADPH + H+ (R00216, EC 1.1.1.40). Catalysed by malate dehydrogenase (oxaloacetate-decarboxylating)(NADP+): TRIREDRAFT_119896.
- D-erythro-3-Methylmalate <=> 2-Oxobutanoate. 2-Oxobutanoate + CO2 + NADH + H+ <=> D-erythro-3-Methylmalate + NAD+ (R00994, EC 1.1.1.85). Catalysed by 3-isopropylmalate dehydrogenase: TRIREDRAFT_112247, TRIREDRAFT_122233.
- Catechol <=> cis,cis-Muconate. Catechol + Oxygen <=> cis,cis-Muconate (R00817, EC 1.13.11.1). Catalysed by catechol 1,2-dioxygenase: TRIREDRAFT_4876, TRIREDRAFT_62165.
- [Lipoyl-carrier protein E2]-N6-octanoyl-L-lysine <=> Enzyme N6-(dihydrolipoyl)lysine. [Lipoyl-carrier protein E2]-N6-octanoyl-L-lysine + [Fe-S] cluster scaffold protein carrying a [4Fe-4S]2+ cluster + 2 S-Adenosyl-L-methionine + 2 Reduced [2Fe-2S] ferredoxin + 8 H+ <=> Enzyme N6-(dihydrolipoyl)lysine + [Fe-S] cluster scaffold protein + 2 Hydrogen sulfide + 4 Fe2+ + 2 L-Methionine + 2 5'-Deoxyadenosine + 2 Oxidized [2Fe-2S] ferredoxin (R12423, EC 2.8.1.8). Catalysed by lipoyl synthase: TRIREDRAFT_81362.
- 2,5-Dioxopentanoate <=> 2-Oxoglutarate. 2,5-Dioxopentanoate + NADP+ + H2O <=> 2-Oxoglutarate + NADPH + H+ (R00264, EC 1.2.1.3). Catalysed by aldehyde dehydrogenase (NAD+): TRIREDRAFT_123274, TRIREDRAFT_60418, TRIREDRAFT_61910, TRIREDRAFT_65142, TRIREDRAFT_78683.
- Guanine <=> Xanthine. Guanine + H2O <=> Xanthine + Ammonia (R01676, EC 3.5.4.3). Catalysed by guanine deaminase: TRIREDRAFT_48792, TRIREDRAFT_50583.
- 5-(2-Hydroxyethyl)-4-methylthiazole <=> 4-Methyl-5-(2-phosphooxyethyl)thiazole. ATP + 5-(2-Hydroxyethyl)-4-methylthiazole <=> ADP + 4-Methyl-5-(2-phosphooxyethyl)thiazole (R04448, EC 2.7.1.50). Catalysed by thiamine-phosphate diphosphorylase / hydroxyethylthiazole kinase: TRIREDRAFT_75992.
- 4-Amino-5-hydroxymethyl-2-methylpyrimidine <=> 4-Amino-2-methyl-5-(phosphooxymethyl)pyrimidine. ATP + 4-Amino-5-hydroxymethyl-2-methylpyrimidine <=> ADP + 4-Amino-2-methyl-5-(phosphooxymethyl)pyrimidine (R03471, EC 2.7.1.49). Catalysed by hydroxymethylpyrimidine/phosphomethylpyrimidine kinase / thiaminase: TRIREDRAFT_59068.
- 4-Amino-5-hydroxymethyl-2-methylpyrimidine diphosphate + 4-Methyl-5-(2-phosphooxyethyl)thiazole <=> Thiamin monophosphate. 4-Amino-5-hydroxymethyl-2-methylpyrimidine diphosphate + 4-Methyl-5-(2-phosphooxyethyl)thiazole <=> Diphosphate + Thiamin monophosphate (R03223, EC 2.5.1.3). Catalysed by thiamine-phosphate diphosphorylase / hydroxyethylthiazole kinase: TRIREDRAFT_75992.
- Prephenate <=> 3-(4-Hydroxyphenyl)pyruvate. Prephenate + NADP+ <=> 3-(4-Hydroxyphenyl)pyruvate + CO2 + NADPH + H+ (R01730, EC 1.3.1.13). Catalysed by prephenate dehydrogenase (NADP+): TRIREDRAFT_46545.
- 1D-myo-Inositol 1,3,4,6-tetrakisphosphate <=> 1D-myo-Inositol 1,3,4,5,6-pentakisphosphate. ATP + 1D-myo-Inositol 1,3,4,6-tetrakisphosphate <=> ADP + 1D-myo-Inositol 1,3,4,5,6-pentakisphosphate (R03478, EC 2.7.1.140). Catalysed by inositol-polyphosphate multikinase: TRIREDRAFT_123655.
- 1D-myo-Inositol 1,3,4,5,6-pentakisphosphate <=> Phytic acid. Phytic acid + ADP <=> 1D-myo-Inositol 1,3,4,5,6-pentakisphosphate + ATP (R05202, EC 2.7.1.158). Catalysed by inositol-pentakisphosphate 2-kinase: TRIREDRAFT_102612.
- (Gal)2 (GlcA)1 (Xyl)1 (Ser)1 <=> (Gal)2 (GlcA)1 (GlcNAc)1 (Xyl)1 (Ser)1. UDP-N-acetyl-D-glucosamine + G00157 <=> UDP + G00162 (R05930, EC 2.4.1.223). Catalysed by alpha-1,4-N-acetylglucosaminyltransferase EXTL2: TRIREDRAFT_56638.
- L-Arogenate <=> L-Phenylalanine. L-Arogenate <=> L-Phenylalanine + H2O + CO2 (R00691, EC 4.2.1.51). Catalysed by prephenate dehydratase: TRIREDRAFT_80151.
- L-Glutamate 5-semialdehyde <=> L-Glutamate. L-Glutamate 5-semialdehyde + NADP+ + H2O <=> L-Glutamate + NADPH + H+ (R13148, EC 1.2.1.88). Catalysed by 1-pyrroline-5-carboxylate dehydrogenase: TRIREDRAFT_82601.
- myo-Inositol <=> D-Glucuronate. myo-Inositol + Oxygen <=> D-Glucuronate + H2O (R01184, EC 1.13.99.1). Catalysed by inositol oxygenase: TRIREDRAFT_119790.
- O-Acetyl-L-serine + Hydrogen sulfide <=> L-Cysteine. O-Acetyl-L-serine + Hydrogen sulfide <=> L-Cysteine + Acetate (R00897, EC 2.5.1.47). Catalysed by cysteine synthase: TRIREDRAFT_122565, TRIREDRAFT_76018; O-acetylhomoserine/O-acetylserine sulfhydrylase: TRIREDRAFT_122301.
- N-Acylsphingosine <=> Glucosylceramide. UDP-glucose + N-Acylsphingosine <=> UDP + Glucosylceramide (R01497, EC 2.4.1.80). Catalysed by ceramide glucosyltransferase: TRIREDRAFT_77227.
- Betaine aldehyde <=> Betaine. Betaine aldehyde + NAD+ + H2O <=> Betaine + NADH + 2 H+ (R02565, EC 1.2.1.8). Catalysed by betaine-aldehyde dehydrogenase: TRIREDRAFT_52375.
- Betaine aldehyde <=> Betaine. Betaine aldehyde + NADP+ + H2O <=> Betaine + NADPH + 2 H+ (R02566, EC 1.2.1.8). Catalysed by betaine-aldehyde dehydrogenase: TRIREDRAFT_52375.
- UDP-alpha-D-galactose <=> UDP-alpha-D-galactofuranose (R00505, EC 5.4.99.9). Catalysed by UDP-galactopyranose mutase: TRIREDRAFT_48178.
- Hexadecanoic acid <=> Palmitoyl-CoA. ATP + Hexadecanoic acid + CoA <=> AMP + Palmitoyl-CoA + Diphosphate (R01280, EC 6.2.1.3). Catalysed by long-chain-fatty-acid---CoA ligase: TRIREDRAFT_49489, TRIREDRAFT_78773.
- Ubiquinone + NADH + H+ => Ubiquinol + NAD+. Ubiquinone + NADH + H+ + 4 H+ <=> Ubiquinol + NAD+ + 4 H+ (R11945, EC 7.1.1.2). Catalysed by NADH dehydrogenase (ubiquinone) Fe-S protein 1: TRIREDRAFT_44041; NADH dehydrogenase (ubiquinone) Fe-S protein 2: TRIREDRAFT_76159; NADH dehydrogenase (ubiquinone) Fe-S protein 3: TRIREDRAFT_22816; NADH dehydrogenase (ubiquinone) Fe-S protein 7: TRIREDRAFT_58201; NADH dehydrogenase (ubiquinone) Fe-S protein 8: TRIREDRAFT_62219; NADH dehydrogenase (ubiquinone) flavoprotein 1: TRIREDRAFT_65559; NADH dehydrogenase (ubiquinone) flavoprotein 2: TRIREDRAFT_5387.
- Ubiquinone + Succinate <=> Ubiquinol + Fumarate (R13223, EC 1.3.5.1). Catalysed by succinate dehydrogenase (ubiquinone) flavoprotein subunit: TRIREDRAFT_121019; succinate dehydrogenase (ubiquinone) iron-sulfur subunit: TRIREDRAFT_123198.
- D-Ribose 5-phosphate <=> 5-Phospho-alpha-D-ribose 1-diphosphate. ATP + D-Ribose 5-phosphate <=> AMP + 5-Phospho-alpha-D-ribose 1-diphosphate (R01049, EC 2.7.6.1). Catalysed by ribose-phosphate pyrophosphokinase: TRIREDRAFT_22826, TRIREDRAFT_67215, TRIREDRAFT_75079.
- (Glc)3 (GlcNAc)2 (Man)9 (PP-Dol)1 + Protein asparagine <=> Dolichyl diphosphate + (Glc)3 (GlcNAc)2 (Man)9 (Asn)1. Protein asparagine + G00008 <=> Dolichyl diphosphate + G00009 (R05976, EC 2.4.99.18). Catalysed by dolichyl-diphosphooligosaccharide---protein glycosyltransferase: TRIREDRAFT_120807; dolichyl-diphosphooligosaccharide---protein glycosyltransferase subunit 1 (ribophorin I): TRIREDRAFT_119600; dolichyl-diphosphooligosaccharide---protein glycosyltransferase subunit 2 (ribophorin II): TRIREDRAFT_64600; dolichyl-diphosphooligosaccharide---protein glycosyltransferase subunit DAD1/OST2: TRIREDRAFT_33342; dolichyl-diphosphooligosaccharide---protein glycosyltransferase subunit 3/6: TRIREDRAFT_45732; dolichyl-diphosphooligosaccharide---protein glycosyltransferase subunit DDOST/WBP1: TRIREDRAFT_80584.
- ADP + Orthophosphate <=> ATP + H2O. ATP + H2O <=> ADP + Orthophosphate (R00086, EC 3.6.1.5). Catalysed by Golgi apyrase: trre33435 (TRIREDRAFT_55114).
- D-Ribose 5-phosphate + D-Glyceraldehyde 3-phosphate + L-Glutamine <=> Pyridoxal phosphate. D-Ribose 5-phosphate + D-Glyceraldehyde 3-phosphate + L-Glutamine <=> Pyridoxal phosphate + L-Glutamate + 3 H2O + Orthophosphate (R10089, EC 4.3.3.6). Catalysed by pyridoxal 5'-phosphate synthase pdxS subunit: TRIREDRAFT_75271; pyridoxal 5'-phosphate synthase pdxT subunit: TRIREDRAFT_2583.
- 2-Oxoadipate <=> Glutaryl-CoA. 2-Oxoadipate + CoA + NAD+ <=> Glutaryl-CoA + CO2 + NADH + H+ (R01933, EC 1.2.1.-). Catalysed by dihydrolipoyl dehydrogenase: TRIREDRAFT_77373; 2-oxoglutarate dehydrogenase E2 component (dihydrolipoamide succinyltransferase): TRIREDRAFT_3653.
- 3-Dehydroshikimate <=> 3,4-Dihydroxybenzoate. 3-Dehydroshikimate <=> 3,4-Dihydroxybenzoate + H2O (R01627, EC 4.2.1.118). Catalysed by 3-dehydroshikimate dehydratase: TRIREDRAFT_65971.
- Malonyl-[acyl-carrier protein] + Hexadecanoyl-[acp] <=> 3-Oxostearoyl-[acp]. Hexadecanoyl-[acp] + Malonyl-[acyl-carrier protein] <=> 3-Oxostearoyl-[acp] + Acyl-carrier protein + CO2 (R07762, EC 2.3.1.179, 2.3.1.199). Catalysed by 3-oxoacyl-[acyl-carrier-protein] synthase II: TRIREDRAFT_120712; fatty acid elongase 3: TRIREDRAFT_119931, TRIREDRAFT_75116.
- 3-Oxostearoyl-[acp] <=> (3R)-3-Hydroxyoctadecanoyl-[acyl-carrier protein]. 3-Oxostearoyl-[acp] + NADPH + H+ <=> (3R)-3-Hydroxyoctadecanoyl-[acyl-carrier protein] + NADP+ (R07763, EC 1.1.1.100). Catalysed by 3-oxoacyl-[acyl-carrier protein] reductase: TRIREDRAFT_54550, TRIREDRAFT_61690, TRIREDRAFT_75230.
- Octanoic acid <=> [Lipoyl-carrier protein E2]-N6-octanoyl-L-lysine. ATP + Octanoic acid + Lipoyl-carrier protein E2 <=> [Lipoyl-carrier protein E2]-N6-octanoyl-L-lysine + AMP + Diphosphate (R12429, EC 6.3.1.20). Catalysed by lipoate---protein ligase: TRIREDRAFT_82172.
- Hexadecanoic acid <=> Palmitoyl-CoA. Palmitoyl-CoA + H2O <=> CoA + Hexadecanoic acid (R01274, EC 3.1.2.22). Catalysed by palmitoyl-protein thioesterase: TRIREDRAFT_81984.
- Palmitoyl-CoA + Retinol <=> CoA + Retinyl palmitate (R02367, EC 2.3.1.76). Catalysed by diacylglycerol O-acyltransferase 1: TRIREDRAFT_61705.
- Retinol <=> Retinal. Retinol + NAD+ <=> Retinal + NADH + H+ (R02124, EC 1.1.1.1). Catalysed by S-(hydroxymethyl)glutathione dehydrogenase / alcohol dehydrogenase: fld1 (TRIREDRAFT_22633); alcohol dehydrogenase, propanol-preferring: TRIREDRAFT_107852, TRIREDRAFT_66827, TRIREDRAFT_68590, TRIREDRAFT_80920.
- Links Retinol and Retinyl ester. Acyl-CoA + Retinol <=> CoA + Retinyl ester (R02366, EC 2.3.1.76). Catalysed by diacylglycerol O-acyltransferase 1: TRIREDRAFT_61705.
- 11-cis-Retinol <=> 11-cis-Retinyl palmitate. Palmitoyl-CoA + 11-cis-Retinol <=> CoA + 11-cis-Retinyl palmitate (R08381, EC 2.3.1.76). Catalysed by diacylglycerol O-acyltransferase 1: TRIREDRAFT_61705.
- CoA <=> Acyl-carrier protein. CoA + Apo-[acyl-carrier protein] <=> Adenosine 3',5'-bisphosphate + Acyl-carrier protein (R01625, EC 2.7.8.7, 2.7.8.-). Catalysed by holo-[acyl-carrier protein] synthase: TRIREDRAFT_56081; 4'-phosphopantetheinyl transferase: TRIREDRAFT_41504.
- Hexadecanoyl-[acp] <=> Palmitoyl-CoA. Hexadecanoyl-[acp] + CoA <=> Palmitoyl-CoA + Acyl-carrier protein (R10700, EC 2.3.1.86). Catalysed by fatty acid synthase subunit beta, fungi type: TRIREDRAFT_78591.
- Malonyl-CoA <=> Very-long-chain 3-oxoacyl-CoA. Very-long-chain acyl-CoA + Malonyl-CoA <=> Very-long-chain 3-oxoacyl-CoA + CO2 + CoA (R10825, EC 2.3.1.199). Catalysed by fatty acid elongase 3: TRIREDRAFT_119931, TRIREDRAFT_75116.
- Acetoacetyl-CoA <=> Acetoacetate. Succinyl-CoA + Acetoacetate <=> Succinate + Acetoacetyl-CoA (R00410, EC 2.8.3.5). Catalysed by 3-oxoacid CoA-transferase: TRIREDRAFT_47603, TRIREDRAFT_50616.
- Acetoacetyl-CoA <=> Acetoacetate. ATP + Acetoacetate + CoA <=> AMP + Diphosphate + Acetoacetyl-CoA (R01357, EC 6.2.1.16). Catalysed by acetoacetyl-CoA synthetase: TRIREDRAFT_59843, TRIREDRAFT_76324.
- Acetoacetyl-CoA <=> (S)-3-Hydroxybutanoyl-CoA. (S)-3-Hydroxybutanoyl-CoA + NADP+ <=> Acetoacetyl-CoA + NADPH + H+ (R01976, EC 1.1.1.157). Catalysed by 3-hydroxybutyryl-CoA dehydrogenase: TRIREDRAFT_74453.
- Episterol <=> 5,7,24(28)-Ergostatrienol. Episterol + 2 Ferrocytochrome b5 + Oxygen + 2 H+ <=> 5,7,24(28)-Ergostatrienol + 2 Ferricytochrome b5 + 2 H2O (R07505). Catalysed by Delta7-sterol 5-desaturase: TRIREDRAFT_78130.
- 24-Methylenecholesterol <=> 24-epi-Campesterol. 24-Methylenecholesterol + NADPH + H+ <=> 24-epi-Campesterol + NADP+ (R11096, EC 1.3.1.-). Catalysed by Delta24-sterol reductase: TRIREDRAFT_47420, TRIREDRAFT_57141, TRIREDRAFT_78685.
- Carnosine <=> beta-Alanyl-N(pi)-methyl-L-histidine. S-Adenosyl-L-methionine + Carnosine <=> S-Adenosyl-L-homocysteine + beta-Alanyl-N(pi)-methyl-L-histidine (R02144, EC 2.1.1.22). Catalysed by carnosine N-methyltransferase: TRIREDRAFT_66222.
- 3-Oxopropanoate <=> beta-Alanine. beta-Alanine + 2-Oxoglutarate <=> 3-Oxopropanoate + L-Glutamate (R00908, EC 2.6.1.19). Catalysed by 4-aminobutyrate aminotransferase / (S)-3-amino-2-methylpropionate transaminase: TRIREDRAFT_110414, TRIREDRAFT_121405.
- Methylmalonate <=> (R)-Methylmalonyl-CoA. Methylmalonate + CoA + ATP <=> (R)-Methylmalonyl-CoA + AMP + Diphosphate (R03383, EC 6.2.1.-). Catalysed by malonyl-CoA/methylmalonyl-CoA synthetase: TRIREDRAFT_106646, TRIREDRAFT_4069, TRIREDRAFT_54667.
- Propanoyl-CoA <=> 2-Methylacetoacetyl-CoA. Propanoyl-CoA + Acetyl-CoA <=> CoA + 2-Methylacetoacetyl-CoA (R00927, EC 2.3.1.16). Catalysed by acetyl-CoA acyltransferase 1: TRIREDRAFT_123720, TRIREDRAFT_3835, TRIREDRAFT_75368.
- Propanoyl-CoA <=> Enzyme N6-(S-propyldihydrolipoyl)lysine. Propanoyl-CoA + Enzyme N6-(dihydrolipoyl)lysine <=> CoA + Enzyme N6-(S-propyldihydrolipoyl)lysine (R10998, EC 2.3.1.168). Catalysed by 2-oxoisovalerate dehydrogenase E2 component (dihydrolipoyl transacylase): TRIREDRAFT_120473.
- L-Glutamate <=> L-Glutamine. L-Glutamine + H2O <=> L-Glutamate + Ammonia (R00256, EC 6.3.5.5). Catalysed by carbamoyl-phosphate synthase large subunit: TRIREDRAFT_108459; carbamoyl-phosphate synthase small subunit: arg2; carbamoyl-phosphate synthase / aspartate carbamoyltransferase: TRIREDRAFT_55928.
- 2-Oxoglutaramate <=> 2-Oxoglutarate. 2-Oxoglutaramate + H2O <=> 2-Oxoglutarate + Ammonia (R00269, EC 3.5.1.3). Catalysed by omega-amidase: TRIREDRAFT_104803, TRIREDRAFT_5091.
- 2-Oxoglutarate <=> L-Glutamate. 2 L-Glutamate + NAD+ <=> L-Glutamine + 2-Oxoglutarate + NADH + H+ (R00093, EC 1.4.1.14). Catalysed by glutamate synthase (NADH): glt1 (TRIREDRAFT_122287).
- L-Glutamate <=> (S)-1-Pyrroline-5-carboxylate. (S)-1-Pyrroline-5-carboxylate + NAD+ + 2 H2O <=> L-Glutamate + NADH + H+ (R00707, EC 1.2.1.88). Catalysed by 1-pyrroline-5-carboxylate dehydrogenase: TRIREDRAFT_82601.
- 2-Oxoglutarate <=> L-Glutamate. L-Glutamate + NAD+ + H2O <=> 2-Oxoglutarate + Ammonia + NADH + H+ (R00243, EC 1.4.1.2). Catalysed by glutamate dehydrogenase: TRIREDRAFT_120943.
- Glycine + 2-Oxoglutarate <=> Glyoxylate + L-Glutamate. Glycine + H2O + Oxygen <=> Glyoxylate + Ammonia + Hydrogen peroxide (R00366, EC 1.4.3.3). Catalysed by D-amino-acid oxidase: TRIREDRAFT_2521, TRIREDRAFT_68956.
- Glyoxylate <=> (4R)-4-Hydroxy-2-oxoglutarate. (4R)-4-Hydroxy-2-oxoglutarate <=> Pyruvate + Glyoxylate (R00471, EC 4.1.3.16). Catalysed by 4-hydroxy-2-oxoglutarate aldolase: TRIREDRAFT_122582, TRIREDRAFT_2036, TRIREDRAFT_3717, TRIREDRAFT_53123.
- (4R)-4-Hydroxy-2-oxoglutarate <=> L-erythro-4-Hydroxyglutamate. L-erythro-4-Hydroxyglutamate + 2-Oxoglutarate <=> (4R)-4-Hydroxy-2-oxoglutarate + L-Glutamate (R05052, EC 2.6.1.1). Catalysed by aspartate aminotransferase, cytoplasmic: TRIREDRAFT_74725; aspartate aminotransferase, mitochondrial: TRIREDRAFT_5233.
- L-erythro-4-Hydroxyglutamate <=> L-1-Pyrroline-3-hydroxy-5-carboxylate. L-1-Pyrroline-3-hydroxy-5-carboxylate + NAD+ + 2 H2O <=> L-erythro-4-Hydroxyglutamate + NADH + H+ (R04444, EC 1.2.1.88). Catalysed by 1-pyrroline-5-carboxylate dehydrogenase: TRIREDRAFT_82601.
- L-erythro-4-Hydroxyglutamate <=> L-1-Pyrroline-3-hydroxy-5-carboxylate. L-1-Pyrroline-3-hydroxy-5-carboxylate + NADP+ + 2 H2O <=> L-erythro-4-Hydroxyglutamate + NADPH + H+ (R04445, EC 1.2.1.88). Catalysed by 1-pyrroline-5-carboxylate dehydrogenase: TRIREDRAFT_82601.
- L-erythro-4-Hydroxyglutamate <=> L-4-Hydroxyglutamate semialdehyde. L-erythro-4-Hydroxyglutamate + NADH + H+ <=> L-4-Hydroxyglutamate semialdehyde + NAD+ + H2O (R05051, EC 1.2.1.88). Catalysed by 1-pyrroline-5-carboxylate dehydrogenase: TRIREDRAFT_82601.
- L-Serine + Glyoxylate <=> Glycine + Hydroxypyruvate. L-Serine + Pyruvate <=> Hydroxypyruvate + L-Alanine (R00585, EC 2.6.1.51). Catalysed by alanine-glyoxylate transaminase / serine-glyoxylate transaminase / serine-pyruvate transaminase: TRIREDRAFT_121814.
- Pyridoxine <=> Pyridoxine phosphate. ATP + Pyridoxine <=> ADP + Pyridoxine phosphate (R01909, EC 2.7.1.35). Catalysed by pyridoxine kinase: TRIREDRAFT_56267.
- Glycine <=> L-Threonine. L-Threonine <=> Glycine + Acetaldehyde (R00751, EC 4.1.2.48). Catalysed by threonine aldolase: TRIREDRAFT_123223, TRIREDRAFT_77647.
- alpha-Aminopropiononitrile <=> Alanine. alpha-Aminopropiononitrile + 2 H2O <=> Alanine + Ammonia (R03542, EC 3.5.5.1). Catalysed by nitrilase: TRIREDRAFT_64996, TRIREDRAFT_65106, TRIREDRAFT_82197.
